A KEGG organism pathway
Organism: Lactococcus garvieae ATCC 49156 (Prokaryotes > Bacteria > Bacilli > Lactococcus)
The steps and any description are KEGG's general ones. This genome's genes are matched to them by orthology.

Reactions:
* Phosphatidate => CDP-diacylglycerol. CTP + Phosphatidate <=> Diphosphate + CDP-diacylglycerol (R01799, EC 2.7.7.41). Catalysed by phosphatidate cytidylyltransferase: LCGT_1832.
* 1,2-Diacyl-sn-glycerol => Phosphatidate. ATP + 1,2-Diacyl-sn-glycerol <=> ADP + Phosphatidate (R02240, EC 2.7.1.107). Catalysed by diacylglycerol kinase (ATP): LCGT_0300.
* sn-Glycero-3-phosphocholine => sn-Glycerol 3-phosphate + Choline. sn-Glycero-3-phosphocholine + H2O <=> Choline + sn-Glycerol 3-phosphate (R01030, EC 3.1.4.46). Catalysed by glycerophosphoryl diester phosphodiesterase: LCGT_0034, LCGT_1189.
* sn-Glycerol 3-phosphate <=> Glycerone phosphate. sn-Glycerol 3-phosphate + NAD+ <=> Glycerone phosphate + NADH + H+ (R00842, EC 1.1.1.94). Catalysed by glycerol-3-phosphate dehydrogenase (NAD(P)+): LCGT_1330.
* 1-Acyl-sn-glycerol 3-phosphate => Phosphatidate. Phosphatidate + CoA <=> 1-Acyl-sn-glycerol 3-phosphate + Acyl-CoA (R02241, EC 2.3.1.51). Catalysed by 1-acyl-sn-glycerol-3-phosphate acyltransferase: LCGT_0061.
* sn-Glycerol 3-phosphate <=> Glycerone phosphate. sn-Glycerol 3-phosphate + NADP+ <=> Glycerone phosphate + NADPH + H+ (R00844, EC 1.1.1.94). Catalysed by glycerol-3-phosphate dehydrogenase (NAD(P)+): LCGT_1330.
* sn-Glycerol 3-phosphate <=> Glycerone phosphate. sn-Glycerol 3-phosphate + Oxygen <=> Glycerone phosphate + Hydrogen peroxide (R00846, EC 1.1.3.21). Catalysed by alpha-glycerophosphate oxidase: LCGT_0789.
* sn-Glycerol 3-phosphate => CDP-glycerol. CTP + sn-Glycerol 3-phosphate <=> Diphosphate + CDP-glycerol (R00856, EC 2.7.7.39). Catalysed by glycerol-3-phosphate cytidylyltransferase: LCGT_1236.
* sn-Glycerol 3-phosphate => 1-Acyl-sn-glycerol 3-phosphate. Acyl phosphate + sn-Glycerol 3-phosphate <=> 1-Acyl-sn-glycerol 3-phosphate + Orthophosphate (R12241, EC 2.3.1.275). Catalysed by acyl phosphate:glycerol-3-phosphate acyltransferase: LCGT_1298.
* sn-Glycero-3-phosphoethanolamine => Ethanolamine + sn-Glycerol 3-phosphate. sn-Glycero-3-phosphoethanolamine + H2O <=> Ethanolamine + sn-Glycerol 3-phosphate (R01470, EC 3.1.4.46). Catalysed by glycerophosphoryl diester phosphodiesterase: LCGT_0034, LCGT_1189.
* CDP-diacylglycerol => Phosphatidylglycerophosphate. CDP-diacylglycerol + sn-Glycerol 3-phosphate <=> CMP + Phosphatidylglycerophosphate (R01801, EC 2.7.8.5). Catalysed by CDP-diacylglycerol---glycerol-3-phosphate 3-phosphatidyltransferase: LCGT_1688.
* Phosphatidylglycerophosphate => Phosphatidylglycerol. Phosphatidylglycerophosphate + H2O <=> Phosphatidylglycerol + Orthophosphate (R02029, EC 3.1.3.27). Catalysed by phosphatidylglycerophosphatase: LCGT_1906.
* Phosphatidylglycerol => Cardiolipin. 2 Phosphatidylglycerol <=> Cardiolipin + Glycerol (R07390, EC 2.7.8.-). Catalysed by cardiolipin synthase A/B: LCGT_0751, LCGT_1927.

Name of this pathway: Glycerophospholipid metabolism - Lactococcus garvieae ATCC 49156
KEGG pathway lgr00564
Class: Metabolism > Lipid metabolism
